SRR9274718.asm1 (Gibbons-Lab/2021_microbiome_course_data): Transport of unknown mechanism
Organism: an organism or community that the file does not name
5 reactions and 1 gene.
The model file names no subsystems; reactions are grouped by the subsystem or pathway that their identifiers have in BiGG, VMH, KEGG or MetaCyc, so a group may be only a fragment of its pathway.

1. Acetamide transport, extracellular (ADtr)
   Acetamide [extracellular space] -> Acetamide [cytosol]

2. Release of biotin across the basolatral membrane (BTNTe)
   Biotin [cytosol] <-> Biotin [extracellular space]
   Genes: k141_6_276

3. DHPt
   4,5-dihydroxy-2,3-pentanedione [cytosol] -> 4,5-dihydroxy-2,3-pentanedione [extracellular space]

4. IBTOLt
   Isobutanol [cytosol] -> Isobutanol [extracellular space]

5. Transport of (R)-Pantothenate (PNTOte)
   (R)-Pantothenate [extracellular space] <-> (R)-Pantothenate [cytosol]